Biosynthesis of amino acids - Candidatus Hepatoplasma vulgare
KEGG pathway hvu01230
Organism: Candidatus Hepatoplasma vulgare (Prokaryotes > Bacteria > Mycoplasmatota > Hepatoplasma)
The steps and any description are KEGG's general ones. This genome's genes are matched to them by orthology.
Class: Pathway map

This map presents a modular architecture of the biosynthesis pathways of twenty amino acids, which may be viewed as consisting of the core part and its extensions. The core part is the KEGG module for conversion of three-carbon compounds from glyceraldehyde-3P to pyruvate, together with the pathways around serine and glycine. This KEGG module is the most conserved one in the KEGG MODULE database and is found in almost all the completely sequenced genomes. The extensions are the pathways containing the reaction modules RM001, RM033, RM032, and RM002 for biosynthesis of branched-chain amino acids (left) and basic amino acids (bottom), and the pathways for biosynthesis of histidine and aromatic amino acids (top right). It is interesting to note that the so-called essential amino acids that cannot be synthesized in human and other organisms generally appear in these extensions. Furthermore, the bottom extension of basic amino acids appears to be most divergent containing multiple pathways for lysine biosynthesis and multiple gene sets for arginine biosynthesis.

## Glycolysis, core module involving three-carbon compounds (module M00002, complete in this genome)
(1) Glycerone phosphate <=> D-Glyceraldehyde 3-phosphate. D-Glyceraldehyde 3-phosphate <=> Glycerone phosphate (R01015, EC 5.3.1.1). Catalysed by triosephosphate isomerase (TIM): tpi (HPAVJP_3850).
(2) D-Glyceraldehyde 3-phosphate <=> 3-Phospho-D-glyceroyl phosphate. D-Glyceraldehyde 3-phosphate + Orthophosphate + NAD+ <=> 3-Phospho-D-glyceroyl phosphate + NADH + H+ (R01061, EC 1.2.1.12). Catalysed by glyceraldehyde 3-phosphate dehydrogenase (phosphorylating): HPAVJP_3870.
(3) 3-Phospho-D-glyceroyl phosphate <=> 3-Phospho-D-glycerate. ATP + 3-Phospho-D-glycerate <=> ADP + 3-Phospho-D-glyceroyl phosphate (R01512, EC 2.7.2.3). Catalysed by phosphoglycerate kinase: pgk (HPAVJP_3860).
(4) 3-Phospho-D-glycerate <=> 2-Phospho-D-glycerate. 2-Phospho-D-glycerate <=> 3-Phospho-D-glycerate (R01518, EC 5.4.2.12). Catalysed by 2,3-bisphosphoglycerate-independent phosphoglycerate mutase: gpmI (HPAVJP_3840).
(5) 2-Phospho-D-glycerate <=> Phosphoenolpyruvate. 2-Phospho-D-glycerate <=> Phosphoenolpyruvate + H2O (R00658, EC 4.2.1.11). Catalysed by enolase 1/2/3: eno1 (HPAVJP_1150), eno (HPAVJP_3760).
(6) Phosphoenolpyruvate => Pyruvate. ATP + Pyruvate <=> ADP + Phosphoenolpyruvate (R00200, EC 2.7.1.40). Catalysed by pyruvate kinase: HPAVJP_3780.

## Further reactions
L-Methionine => S-Adenosyl-L-methionine. Orthophosphate + Diphosphate + S-Adenosyl-L-methionine <=> ATP + L-Methionine + H2O (R00177, EC 2.5.1.6). Catalysed by S-adenosylmethionine synthetase: metK (HPAVJP_1940).
Carbamoyl phosphate + L-Ornithine => L-Citrulline. Carbamoyl phosphate + L-Ornithine <=> Orthophosphate + L-Citrulline (R01398, EC 2.1.3.3). Catalysed by ornithine carbamoyltransferase: arcB (HPAVJP_0890).
D-Fructose 6-phosphate <=> D-Fructose 1,6-bisphosphate. ATP + D-Fructose 6-phosphate <=> ADP + D-Fructose 1,6-bisphosphate (R00756, EC 2.7.1.11). Catalysed by 6-phosphofructokinase 1: pfkA (HPAVJP_3770).
D-Ribose 5-phosphate => 5-Phospho-alpha-D-ribose 1-diphosphate. ATP + D-Ribose 5-phosphate <=> AMP + 5-Phospho-alpha-D-ribose 1-diphosphate (R01049, EC 2.7.6.1). Catalysed by ribose-phosphate pyrophosphokinase: prs (HPAVJP_0090).
Glycine <=> L-Serine. 5,10-Methylenetetrahydrofolate + Glycine + H2O <=> Tetrahydrofolate + L-Serine (R00945, EC 2.1.2.1). Catalysed by glycine hydroxymethyltransferase: glyA (HPAVJP_0470).

## Modules complete in this genome
Glycolysis, core module involving three-carbon compounds (M00002)
PRPP biosynthesis, ribose-5P => PRPP (M00005)
